modelPP_BGL (edkerk/pcSecYeastSpecies): Reactions with no subsystem (part 50 of 122)
Organism: Komagataella phaffii GS115
18080 reactions and 849 genes.

- PAS_chr1-4_0319_folding → PAS_chr1-4_0319_misfolding in the nucleus. PAS_chr1-4_0319 Misfolding, no gene assigned.
- PAS_chr1-4_0319_misfolding → PAS_chr1-4_0319_subunit in the nucleus. PAS_chr1-4_0319 Misfolding, no gene assigned.
- PAS_chr1-4_0356_peptide → PAS_chr1-4_0356_folding in the nucleus. PAS_chr1-4_0356 folding into n, no gene assigned.
- PAS_chr1-4_0356_folding → PAS_chr1-4_0356_misfolding in the nucleus. PAS_chr1-4_0356 Misfolding, no gene assigned.
- PAS_chr1-4_0356_misfolding → PAS_chr1-4_0356_subunit in the nucleus. PAS_chr1-4_0356 Misfolding, no gene assigned.
- PAS_chr1-4_0403_peptide → PAS_chr1-4_0403_folding in the nucleus. PAS_chr1-4_0403 folding into n, no gene assigned.
- PAS_chr1-4_0403_folding → PAS_chr1-4_0403_misfolding in the nucleus. PAS_chr1-4_0403 Misfolding, no gene assigned.
- PAS_chr1-4_0403_misfolding → PAS_chr1-4_0403_subunit in the nucleus. PAS_chr1-4_0403 Misfolding, no gene assigned.
- 3 ATP + 3 H2O + PAS_chr1-4_0490 → 3 ADP + 3 Phosphate + 3 H+ + PAS_chr1-4_0490_misf in the endoplasmic reticulum. PAS chr1-4 0490 ERAD misfold sec Kar2p complex, no gene assigned.
- PAS_chr1-4_0490_misf → PAS_chr1-4_0490_misf_G1 in the endoplasmic reticulum. PAS_chr1-4_0490_ERAD2B, no gene assigned.
- PAS_chr1-4_0490_misf_G1 → PAS_chr1-4_0490_misf_G2 in the endoplasmic reticulum. PAS_chr1-4_0490_ER no real function3, no gene assigned.
- PAS_chr1-4_0490_misf_G2 → PAS_chr1-4_0490_misf_G3 in the endoplasmic reticulum. PAS_chr1-4_0490_ER no real function4, no gene assigned.
- PAS_chr1-4_0490_misf_G3 → PAS_chr1-4_0490_misf_G4 in the endoplasmic reticulum. PAS chr1-4 0490 GPImisfoldII, no gene assigned.
- PAS_chr1-4_0490_misf_G4 → PAS_chr1-4_0490_misf_G5 in the endoplasmic reticulum. PAS_chr1-4_0490_Survaliancecplx formation of misfoled protein_Yos9p_Hrd3p_Hrd1p_Usa1p_Der1p, no gene assigned.
- PAS_chr1-4_0490_misf → PAS_chr1-4_0490_misf2 in the endoplasmic reticulum. PAS_chr1-4_0490_cycle_accumulation, no gene assigned.
- 30 ATP + 30 H2O + PAS_chr1-4_0490_misf2 → 30 ADP + 30 Phosphate + 30 H+ + PAS_chr1-4_0490_misfolding_acc in the endoplasmic reticulum. PAS chr1-4 0490 cycle accumulation sec acc kar2p complex, no gene assigned.
- PAS_chr1-4_0490_misf_G6 → PAS_chr1-4_0490_misfolding in the cytoplasm. PAS chr1-4 0490 ERAD sec Dsk2p Rad23p Uba1p complex, no gene assigned.
- PAS_chr1-4_0490_misfolding → PAS_chr1-4_0490_subunit in the cytoplasm. PAS_chr1-4_0490_degradation_misfolding_c, no gene assigned.
- 126 H2O + 126 ATP + PAS_chr1-4_0490_subunit → 126 H+ + 126 Phosphate + L-Glutamine + 19 L-Glutamate + 126 ADP + 2 L-Methionine + 11 L-Serine + 15 L-Alanine + 8 L-Aspartate + 11 Glycine + 3 L-Asparagine + 2 L-Phenylalanine + 5 L-Lysine + 2 L-Threonine + 7 L-Leucine + 5 L-Valine + 3 L-Proline + 4 L-Isoleucine in the cytoplasm. r_PAS_chr1-4_0490_subunit_degradation, no gene assigned.
- H2O + GTP + PAS_chr1-4_0490 → Phosphate + H+ + GDP + PAS_chr1-4_0490_COP_coated in the endoplasmic reticulum. PAS_chr1-4_0490_s_COPII_normal_ERGL1A_sec_Sec12p_Sar1p_Sec23p_Sec24p_Erv29p_Bet1p_Bos1p_complex Pre budding complex forming for soluble proteins, no gene assigned.
- H2O + GTP + PAS_chr1-4_0490 → Phosphate + H+ + GDP + PAS_chr1-4_0490_COP_coated in the endoplasmic reticulum. PAS_chr1-4_0490_s_COPII_normal_ERGL1A_sec_Sec12p_Sar1p_Shl23p_Lst1p_Erv29p_Bet1p_Bos1p_complex Pre budding complex forming for soluble proteins, no gene assigned.
- PAS_chr1-4_0490 → PAS_chr1-4_0490_mature in the Golgi. PAS_chr1-4_0490 Mature, no gene assigned.
- PAS_chr1-4_0493_peptide → PAS_chr1-4_0493_folding in the nucleus. PAS_chr1-4_0493 folding into n, no gene assigned.
- PAS_chr1-4_0493_folding → PAS_chr1-4_0493_misfolding in the nucleus. PAS_chr1-4_0493 Misfolding, no gene assigned.
- PAS_chr1-4_0493_misfolding → PAS_chr1-4_0493_subunit in the nucleus. PAS_chr1-4_0493 Misfolding, no gene assigned.
- PAS_chr1-4_0539_peptide → PAS_chr1-4_0539_folding in the nucleus. PAS_chr1-4_0539 folding into n, no gene assigned.
- PAS_chr1-4_0539_folding → PAS_chr1-4_0539_misfolding in the nucleus. PAS_chr1-4_0539 Misfolding, no gene assigned.
- PAS_chr1-4_0539_misfolding → PAS_chr1-4_0539_subunit in the nucleus. PAS_chr1-4_0539 Misfolding, no gene assigned.
- PAS_chr1-4_0592_peptide → PAS_chr1-4_0592_folding in the nucleus. PAS_chr1-4_0592 folding into n, no gene assigned.
- PAS_chr1-4_0592_folding → PAS_chr1-4_0592_misfolding in the nucleus. PAS_chr1-4_0592 Misfolding, no gene assigned.
- PAS_chr1-4_0592_misfolding → PAS_chr1-4_0592_subunit in the nucleus. PAS_chr1-4_0592 Misfolding, no gene assigned.
- PAS_chr1-4_0640_peptide → PAS_chr1-4_0640_folding in the nucleus. PAS_chr1-4_0640 folding into n, no gene assigned.
- PAS_chr1-4_0640_folding → PAS_chr1-4_0640_misfolding in the nucleus. PAS_chr1-4_0640 Misfolding, no gene assigned.
- PAS_chr1-4_0640_misfolding → PAS_chr1-4_0640_subunit in the nucleus. PAS_chr1-4_0640 Misfolding, no gene assigned.
- PAS_chr1-4_0642_peptide → PAS_chr1-4_0642_folding in the nucleus. PAS_chr1-4_0642 folding into n, no gene assigned.
- PAS_chr1-4_0642_folding → PAS_chr1-4_0642_misfolding in the nucleus. PAS_chr1-4_0642 Misfolding, no gene assigned.
- PAS_chr1-4_0642_misfolding → PAS_chr1-4_0642_subunit in the nucleus. PAS_chr1-4_0642 Misfolding, no gene assigned.
- PAS_chr1-4_0664_peptide → PAS_chr1-4_0664_folding in the nucleus. PAS_chr1-4_0664 folding into n, no gene assigned.
- PAS_chr1-4_0664_folding → PAS_chr1-4_0664_misfolding in the nucleus. PAS_chr1-4_0664 Misfolding, no gene assigned.
- PAS_chr1-4_0664_misfolding → PAS_chr1-4_0664_subunit in the nucleus. PAS_chr1-4_0664 Misfolding, no gene assigned.
- PAS_chr2-1_0030_peptide → PAS_chr2-1_0030_folding in the nucleus. PAS_chr2-1_0030 folding into n, no gene assigned.
- PAS_chr2-1_0030_folding → PAS_chr2-1_0030_misfolding in the nucleus. PAS_chr2-1_0030 Misfolding, no gene assigned.
- PAS_chr2-1_0030_misfolding → PAS_chr2-1_0030_subunit in the nucleus. PAS_chr2-1_0030 Misfolding, no gene assigned.
- PAS_chr2-1_0234_peptide → PAS_chr2-1_0234_folding in the nucleus. PAS_chr2-1_0234 folding into n, no gene assigned.
- PAS_chr2-1_0234_folding → PAS_chr2-1_0234_misfolding in the nucleus. PAS_chr2-1_0234 Misfolding, no gene assigned.
- PAS_chr2-1_0234_misfolding → PAS_chr2-1_0234_subunit in the nucleus. PAS_chr2-1_0234 Misfolding, no gene assigned.
- PAS_chr2-1_0245_peptide → PAS_chr2-1_0245_folding in the nucleus. PAS_chr2-1_0245 folding into n, no gene assigned.
- PAS_chr2-1_0245_folding → PAS_chr2-1_0245_misfolding in the nucleus. PAS_chr2-1_0245 Misfolding, no gene assigned.
- PAS_chr2-1_0245_misfolding → PAS_chr2-1_0245_subunit in the nucleus. PAS_chr2-1_0245 Misfolding, no gene assigned.
- PAS_chr2-1_0378_peptide → PAS_chr2-1_0378_folding in the nucleus. PAS_chr2-1_0378 folding into n, no gene assigned.
- PAS_chr2-1_0378_folding → PAS_chr2-1_0378_misfolding in the nucleus. PAS_chr2-1_0378 Misfolding, no gene assigned.
- PAS_chr2-1_0378_misfolding → PAS_chr2-1_0378_subunit in the nucleus. PAS_chr2-1_0378 Misfolding, no gene assigned.
- PAS_chr2-1_0481_peptide → PAS_chr2-1_0481_folding in the nucleus. PAS_chr2-1_0481 folding into n, no gene assigned.
- PAS_chr3_1091_folding [cytoplasm] + PAS_chr1-4_0471_folding [cytoplasm] + PAS_chr4_0524_folding [cytoplasm] + PAS_chr1-4_0589_folding [cytoplasm] + PAS_chr1-3_0115_folding [cytoplasm] + PAS_chr4_0246_folding [cytoplasm] + PAS_chr3_0762_folding [cytoplasm] + PAS_FragD_0014_folding [cytoplasm] + PAS_chr4_0094_folding [cytoplasm] + PAS_chr4_0211_folding [cytoplasm] + PAS_chr1-1_0439_folding [cytoplasm] + PAS_chr1-4_0422_folding [cytoplasm] + PAS_FragD_0013_folding [cytoplasm] + PAS_chr2-1_0584_folding [cytoplasm] + PAS_chr3_1200_folding [cytoplasm] + PAS_chr4_0456_folding [cytoplasm] + PAS_chr2-1_0481_folding [nucleus] + PAS_chr1-4_0491_folding [cytoplasm] + PAS_chr4_0414_folding [cytoplasm] + PAS_chr2-1_0779_folding [cytoplasm] + PAS_chr2-1_0783_folding [cytoplasm] + PAS_chr1-4_0353_folding [cytoplasm] + PAS_chr2-2_0257_folding [cytoplasm] + PAS_chr3_0596_folding [cytoplasm] + PAS_chr1-1_0076_folding [cytoplasm] + PAS_chr2-1_0482_folding [cytoplasm] + PAS_chr4_0348_folding [cytoplasm] + PAS_chr4_0292_folding [cytoplasm] + PAS_chr2-2_0326_folding [cytoplasm] + PAS_chr2-1_0362_folding [cytoplasm] + PAS_chr2-1_0634_folding [cytoplasm] + PAS_chr1-1_0283_folding [cytoplasm] + PAS_chr1-4_0235_folding [cytoplasm] + PAS_chr1-4_0504_folding [cytoplasm] + PAS_chr3_0290_folding [vacuolar membrane] + PAS_chr3_0722_folding [nucleus] + PAS_chr1-4_0063_folding [cytoplasm] + PAS_chr1-1_0183_folding [cytoplasm] + PAS_chr1-1_0219_folding [cytoplasm] + PAS_chr4_0107_folding [cytoplasm] + PAS_chr4_0139_folding [cytoplasm] + PAS_chr1-3_0034_folding [cytoplasm] + PAS_chr1-1_0345_folding [cytoplasm] + PAS_chr4_0131_folding [cytoplasm] + PAS_chr2-2_0229_folding [cytoplasm] + PAS_chr2-1_0022_folding [cytoplasm] + PAS_chr1-1_0216_folding [cytoplasm] + PAS_chr1-1_0382_folding [cytoplasm] + PAS_chr1-1_0236_folding [cytoplasm] + PAS_chr2-2_0054_folding [cytoplasm] + PAS_chr4_0669_folding [cytoplasm] + PAS_chr1-1_0189_folding [cytoplasm] + PAS_chr4_0413_folding [cytoplasm] + PAS_c131_0011_folding [cytoplasm] + PAS_chr2-1_0658_folding [cytoplasm] + PAS_chr4_0208_folding [cytoplasm] + PAS_chr2-2_0109_folding [cytoplasm] + PAS_chr1-4_0352_folding [cytoplasm] + PAS_chr3_0091_folding [cytoplasm] + PAS_chr3_0054_folding [cytoplasm] + PAS_chr1-4_0680_folding [cytoplasm] + PAS_chr4_0041_folding [cytoplasm] + PAS_chr1-3_0300_folding [cytoplasm] + PAS_chr2-1_0086_folding [cytoplasm] + PAS_chr4_0814_folding [cytoplasm] + PAS_chr4_0267_folding [cytoplasm] + AT250_GQ_6800282_folding [cytoplasm] + PAS_chr2-1_0728_folding [cytoplasm] + PAS_chr4_0374_folding [cytoplasm] + PAS_chr2-1_0087_folding [cytoplasm] + PAS_chr4_0180_folding [cytoplasm] + PAS_chr3_1057_folding [cytoplasm] + PAS_chr1-4_0275_folding [cytoplasm] + PAS_chr1-4_0239_folding [cytoplasm] + PAS_chr1-1_0302_folding [cytoplasm] + PAS_FragB_0036_folding [cytoplasm] + PAS_chr1-1_0337_folding [cytoplasm] + PAS_chr1-4_0412_folding [cytoplasm] + PAS_chr2-1_0483_folding [cytoplasm] + PAS_chr2-1_0486_folding [cytoplasm] + AT250_GQ_6804763_folding [cytoplasm] + PAS_chr3_0194_folding [cytoplasm] + PAS_chr3_0335_folding [cytoplasm] + PAS_chr1-3_0068_folding [cytoplasm] + PAS_chr4_0412_folding [cytoplasm] + PAS_chr4_0982_folding [cytoplasm] + PAS_chr1-4_0490_folding [cytoplasm] → Mach_Ribosome_complex [cytoplasm]. Mach_Ribosome_complex_formation, no gene assigned.
- PAS_chr2-1_0481_folding → PAS_chr2-1_0481_misfolding in the nucleus. PAS_chr2-1_0481 Misfolding, no gene assigned.
- PAS_chr2-1_0481_misfolding → PAS_chr2-1_0481_subunit in the nucleus. PAS_chr2-1_0481 Misfolding, no gene assigned.
- PAS_chr2-1_0592_peptide → PAS_chr2-1_0592_folding in the nucleus. PAS_chr2-1_0592 folding into n, no gene assigned.
- PAS_chr2-1_0592_folding → PAS_chr2-1_0592_misfolding in the nucleus. PAS_chr2-1_0592 Misfolding, no gene assigned.
- PAS_chr2-1_0592_misfolding → PAS_chr2-1_0592_subunit in the nucleus. PAS_chr2-1_0592 Misfolding, no gene assigned.
- PAS_chr2-1_0606_peptide → PAS_chr2-1_0606_folding in the nucleus. PAS_chr2-1_0606 folding into n, no gene assigned.
- PAS_chr2-1_0606_folding → PAS_chr2-1_0606_misfolding in the nucleus. PAS_chr2-1_0606 Misfolding, no gene assigned.
- PAS_chr2-1_0606_misfolding → PAS_chr2-1_0606_subunit in the nucleus. PAS_chr2-1_0606 Misfolding, no gene assigned.
- PAS_chr2-1_0655_peptide → PAS_chr2-1_0655_folding in the nucleus. PAS_chr2-1_0655 folding into n, no gene assigned.
- PAS_chr2-1_0655_folding → PAS_chr2-1_0655_misfolding in the nucleus. PAS_chr2-1_0655 Misfolding, no gene assigned.
- PAS_chr2-1_0655_misfolding → PAS_chr2-1_0655_subunit in the nucleus. PAS_chr2-1_0655 Misfolding, no gene assigned.
- PAS_chr2-1_0680_peptide → PAS_chr2-1_0680_folding in the nucleus. PAS_chr2-1_0680 folding into n, no gene assigned.
- PAS_chr2-1_0680_folding → PAS_chr2-1_0680_misfolding in the nucleus. PAS_chr2-1_0680 Misfolding, no gene assigned.
- PAS_chr2-1_0680_misfolding → PAS_chr2-1_0680_subunit in the nucleus. PAS_chr2-1_0680 Misfolding, no gene assigned.
- PAS_chr2-1_0709_peptide → PAS_chr2-1_0709_folding in the nucleus. PAS_chr2-1_0709 folding into n, no gene assigned.
- PAS_chr2-1_0709_folding → PAS_chr2-1_0709_misfolding in the nucleus. PAS_chr2-1_0709 Misfolding, no gene assigned.
- PAS_chr2-1_0709_misfolding → PAS_chr2-1_0709_subunit in the nucleus. PAS_chr2-1_0709 Misfolding, no gene assigned.
- PAS_chr2-1_0725_peptide → PAS_chr2-1_0725_folding in the nucleus. PAS_chr2-1_0725 folding into n, no gene assigned.
- PAS_chr2-1_0725_folding → PAS_chr2-1_0725_misfolding in the nucleus. PAS_chr2-1_0725 Misfolding, no gene assigned.
- PAS_chr2-1_0725_misfolding → PAS_chr2-1_0725_subunit in the nucleus. PAS_chr2-1_0725 Misfolding, no gene assigned.
- PAS_chr2-1_0781_peptide → PAS_chr2-1_0781_folding in the nucleus. PAS_chr2-1_0781 folding into n, no gene assigned.
- PAS_chr2-1_0781_folding → PAS_chr2-1_0781_misfolding in the nucleus. PAS_chr2-1_0781 Misfolding, no gene assigned.
- PAS_chr2-1_0781_misfolding → PAS_chr2-1_0781_subunit in the nucleus. PAS_chr2-1_0781 Misfolding, no gene assigned.
- PAS_chr2-1_0861_peptide → PAS_chr2-1_0861_folding in the nucleus. PAS_chr2-1_0861 folding into n, no gene assigned.
- PAS_chr2-1_0861_folding → PAS_chr2-1_0861_misfolding in the nucleus. PAS_chr2-1_0861 Misfolding, no gene assigned.
- PAS_chr2-1_0861_misfolding → PAS_chr2-1_0861_subunit in the nucleus. PAS_chr2-1_0861 Misfolding, no gene assigned.
- PAS_chr2-1_0863_peptide → PAS_chr2-1_0863_folding in the nucleus. PAS_chr2-1_0863 folding into n, no gene assigned.
- PAS_chr2-1_0863_folding → PAS_chr2-1_0863_misfolding in the nucleus. PAS_chr2-1_0863 Misfolding, no gene assigned.
- PAS_chr2-1_0863_misfolding → PAS_chr2-1_0863_subunit in the nucleus. PAS_chr2-1_0863 Misfolding, no gene assigned.
- PAS_chr2-2_0045_peptide → PAS_chr2-2_0045_folding in the nucleus. PAS_chr2-2_0045 folding into n, no gene assigned.
- PAS_chr2-2_0045_folding → PAS_chr2-2_0045_misfolding in the nucleus. PAS_chr2-2_0045 Misfolding, no gene assigned.
- PAS_chr2-2_0045_misfolding → PAS_chr2-2_0045_subunit in the nucleus. PAS_chr2-2_0045 Misfolding, no gene assigned.
- PAS_chr2-2_0055_peptide → PAS_chr2-2_0055_folding in the nucleus. PAS_chr2-2_0055 folding into n, no gene assigned.
- PAS_chr2-2_0055_folding → PAS_chr2-2_0055_misfolding in the nucleus. PAS_chr2-2_0055 Misfolding, no gene assigned.
- PAS_chr2-2_0055_misfolding → PAS_chr2-2_0055_subunit in the nucleus. PAS_chr2-2_0055 Misfolding, no gene assigned.
- PAS_chr2-2_0099_peptide → PAS_chr2-2_0099_folding in the nucleus. PAS_chr2-2_0099 folding into n, no gene assigned.
- PAS_chr2-2_0099_folding → PAS_chr2-2_0099_misfolding in the nucleus. PAS_chr2-2_0099 Misfolding, no gene assigned.
- PAS_chr2-2_0099_misfolding → PAS_chr2-2_0099_subunit in the nucleus. PAS_chr2-2_0099 Misfolding, no gene assigned.
- PAS_chr2-2_0129_peptide → PAS_chr2-2_0129_folding in the nucleus. PAS_chr2-2_0129 folding into n, no gene assigned.
- PAS_chr2-2_0129_folding → PAS_chr2-2_0129_misfolding in the nucleus. PAS_chr2-2_0129 Misfolding, no gene assigned.
- PAS_chr2-2_0129_misfolding → PAS_chr2-2_0129_subunit in the nucleus. PAS_chr2-2_0129 Misfolding, no gene assigned.
- PAS_chr2-2_0130_peptide → PAS_chr2-2_0130_folding in the nucleus. PAS_chr2-2_0130 folding into n, no gene assigned.
- PAS_chr2-2_0130_folding → PAS_chr2-2_0130_misfolding in the nucleus. PAS_chr2-2_0130 Misfolding, no gene assigned.
- PAS_chr2-2_0130_misfolding → PAS_chr2-2_0130_subunit in the nucleus. PAS_chr2-2_0130 Misfolding, no gene assigned.
- PAS_chr2-2_0196_peptide → PAS_chr2-2_0196_folding in the nucleus. PAS_chr2-2_0196 folding into n, no gene assigned.
- PAS_chr2-2_0196_folding → PAS_chr2-2_0196_misfolding in the nucleus. PAS_chr2-2_0196 Misfolding, no gene assigned.
- PAS_chr2-2_0196_misfolding → PAS_chr2-2_0196_subunit in the nucleus. PAS_chr2-2_0196 Misfolding, no gene assigned.
- PAS_chr2-2_0242_peptide → PAS_chr2-2_0242_folding in the nucleus. PAS_chr2-2_0242 folding into n, no gene assigned.
- PAS_chr2-2_0242_folding → PAS_chr2-2_0242_misfolding in the nucleus. PAS_chr2-2_0242 Misfolding, no gene assigned.
- PAS_chr2-2_0242_misfolding → PAS_chr2-2_0242_subunit in the nucleus. PAS_chr2-2_0242 Misfolding, no gene assigned.
- PAS_chr2-2_0379_peptide → PAS_chr2-2_0379_folding in the nucleus. PAS_chr2-2_0379 folding into n, no gene assigned.
- PAS_chr2-2_0379_folding → PAS_chr2-2_0379_misfolding in the nucleus. PAS_chr2-2_0379 Misfolding, no gene assigned.
- PAS_chr2-2_0379_misfolding → PAS_chr2-2_0379_subunit in the nucleus. PAS_chr2-2_0379 Misfolding, no gene assigned.
- PAS_chr3_0065_peptide → PAS_chr3_0065_folding in the nucleus. PAS_chr3_0065 folding into n, no gene assigned.
- PAS_chr3_0065_folding → PAS_chr3_0065_misfolding in the nucleus. PAS_chr3_0065 Misfolding, no gene assigned.
- PAS_chr3_0065_misfolding → PAS_chr3_0065_subunit in the nucleus. PAS_chr3_0065 Misfolding, no gene assigned.
- PAS_chr3_0094_peptide → PAS_chr3_0094_folding in the nucleus. PAS_chr3_0094 folding into n, no gene assigned.
- PAS_chr3_0094_folding → PAS_chr3_0094_misfolding in the nucleus. PAS_chr3_0094 Misfolding, no gene assigned.
- PAS_chr3_0094_misfolding → PAS_chr3_0094_subunit in the nucleus. PAS_chr3_0094 Misfolding, no gene assigned.
- PAS_chr3_0110_peptide → PAS_chr3_0110_folding in the nucleus. PAS_chr3_0110 folding into n, no gene assigned.
- PAS_chr3_0110_folding → PAS_chr3_0110_misfolding in the nucleus. PAS_chr3_0110 Misfolding, no gene assigned.
- PAS_chr3_0110_misfolding → PAS_chr3_0110_subunit in the nucleus. PAS_chr3_0110 Misfolding, no gene assigned.
- PAS_chr3_0131_peptide → PAS_chr3_0131_folding in the nucleus. PAS_chr3_0131 folding into n, no gene assigned.
- PAS_chr3_0131_folding → PAS_chr3_0131_misfolding in the nucleus. PAS_chr3_0131 Misfolding, no gene assigned.
- PAS_chr3_0131_misfolding → PAS_chr3_0131_subunit in the nucleus. PAS_chr3_0131 Misfolding, no gene assigned.
- PAS_chr3_0160_peptide → PAS_chr3_0160_folding in the nucleus. PAS_chr3_0160 folding into n, no gene assigned.
- PAS_chr3_0160_folding → PAS_chr3_0160_misfolding in the nucleus. PAS_chr3_0160 Misfolding, no gene assigned.
- PAS_chr3_0160_misfolding → PAS_chr3_0160_subunit in the nucleus. PAS_chr3_0160 Misfolding, no gene assigned.
- PAS_chr3_0207_peptide → PAS_chr3_0207_folding in the nucleus. PAS_chr3_0207 folding into n, no gene assigned.
- PAS_chr3_0207_folding → PAS_chr3_0207_misfolding in the nucleus. PAS_chr3_0207 Misfolding, no gene assigned.
- PAS_chr3_0207_misfolding → PAS_chr3_0207_subunit in the nucleus. PAS_chr3_0207 Misfolding, no gene assigned.
- PAS_chr3_0212_peptide → PAS_chr3_0212_folding in the nucleus. PAS_chr3_0212 folding into n, no gene assigned.
- PAS_chr3_0212_folding → PAS_chr3_0212_misfolding in the nucleus. PAS_chr3_0212 Misfolding, no gene assigned.
- PAS_chr3_0212_misfolding → PAS_chr3_0212_subunit in the nucleus. PAS_chr3_0212 Misfolding, no gene assigned.
- PAS_chr3_0240_peptide → PAS_chr3_0240_folding in the nucleus. PAS_chr3_0240 folding into n, no gene assigned.
- PAS_chr3_0240_folding → PAS_chr3_0240_misfolding in the nucleus. PAS_chr3_0240 Misfolding, no gene assigned.
- PAS_chr3_0240_misfolding → PAS_chr3_0240_subunit in the nucleus. PAS_chr3_0240 Misfolding, no gene assigned.
- PAS_chr3_0268_peptide → PAS_chr3_0268_folding in the nucleus. PAS_chr3_0268 folding into n, no gene assigned.
- PAS_chr3_0268_folding → PAS_chr3_0268_misfolding in the nucleus. PAS_chr3_0268 Misfolding, no gene assigned.
- PAS_chr3_0268_misfolding → PAS_chr3_0268_subunit in the nucleus. PAS_chr3_0268 Misfolding, no gene assigned.
- PAS_chr3_0290_misfolding → PAS_chr3_0290_subunit in the cytoplasm. PAS_chr3_0290_degradation_misfolding_c, no gene assigned.
- 340 H2O + 340 ATP + PAS_chr3_0290_subunit → 340 H+ + 340 Phosphate + 7 L-Glutamine + 10 L-Glutamate + 340 ADP + 6 L-Methionine + 36 L-Serine + 14 L-Alanine + 9 L-Aspartate + 20 Glycine + 10 L-Asparagine + 20 L-Arginine + 2 L-Tryptophan + 13 L-Phenylalanine + 15 L-Lysine + 3 L-Tyrosine + 23 L-Threonine + 33 L-Leucine + 2 L-Histidine + 19 L-Valine + 12 L-Proline + 9 L-Isoleucine in the cytoplasm. r_PAS_chr3_0290_subunit_degradation, no gene assigned.
- GDP-D-mannose + PAS_chr3_0290_OG_M1_M8 → GDP + PAS_chr3_0290_OG_M1_M8_GNG_G1 in the Golgi. PAS chr3 0290 OG M1 M8 GLNG Golgi N linked glycosylation I sec Och1p complex, no gene assigned.
- 1.8 GDP-D-mannose + PAS_chr3_0290_OG_M1_M8_GNG_G1 → 1.8 GDP + PAS_chr3_0290_OG_M1_M8_GNG_G2 in the Golgi. PAS chr3 0290 OG M1 M8 GLNG Golgi N linked glycosylation II sec MPOLI complex, no gene assigned.
- 6 GDP-D-mannose + PAS_chr3_0290_OG_M1_M8_GNG_G2 → 6 GDP + PAS_chr3_0290_OG_M1_M8_GNG_G3 in the Golgi. PAS chr3 0290 OG M1 M8 GLNG Golgi N linked glycosylation III sec MPoLII complex, no gene assigned.
- 0.2 GDP-D-mannose + PAS_chr3_0290_OG_M1_M8_GNG_G3 → 0.2 GDP + PAS_chr3_0290_OG_M1_M8_GNG_G4 in the Golgi. PAS chr3 0290 OG M1 M8 GLNG Golgi N linked glycosylation II sec Mnn2pA complex, no gene assigned.
- 6 GDP-D-mannose + PAS_chr3_0290_OG_M1_M8_GNG_G4 → 6 GDP + PAS_chr3_0290_OG_M1_M8_GNG_G4_GOG_G1 in the Golgi. PAS chr3 0290 OG M1 M8 GNG G4 GLOG Golgi O linked manosylation I sec KTR complex, no gene assigned.
- PAS_chr3_0290_OG_M1_M8_GNG_G4_GOG_G1 → PAS_chr3_0290_OG_M1_M8_GNG_G4_GOG_G1_mature in the Golgi. PAS_chr3_0290_OG_M1_M8_GNG_G4_GOG_G1 Mature, no gene assigned.
- 0.2 GDP-D-mannose + PAS_chr3_0290_OG_M1_M8_GNG_G3 → 0.2 GDP + PAS_chr3_0290_OG_M1_M8_GNG_G4 in the Golgi. PAS chr3 0290 OG M1 M8 GLNG Golgi N linked glycosylation II sec Mnn2pB complex, no gene assigned.
- 0.2 GDP-D-mannose + PAS_chr3_0290_OG_M1_M8_GNG_G3 → 0.2 GDP + PAS_chr3_0290_OG_M1_M8_GNG_G4 in the Golgi. PAS chr3 0290 OG M1 M8 GLNG Golgi N linked glycosylation II sec Mnn2pC complex, no gene assigned.
- PAS_chr3_0344_peptide → PAS_chr3_0344_folding in the nucleus. PAS_chr3_0344 folding into n, no gene assigned.
- PAS_chr3_0344_folding → PAS_chr3_0344_misfolding in the nucleus. PAS_chr3_0344 Misfolding, no gene assigned.
- PAS_chr3_0344_misfolding → PAS_chr3_0344_subunit in the nucleus. PAS_chr3_0344 Misfolding, no gene assigned.
- PAS_chr3_0573_peptide → PAS_chr3_0573_folding in the nucleus. PAS_chr3_0573 folding into n, no gene assigned.
- PAS_chr3_0573_folding → PAS_chr3_0573_misfolding in the nucleus. PAS_chr3_0573 Misfolding, no gene assigned.
- PAS_chr3_0573_misfolding → PAS_chr3_0573_subunit in the nucleus. PAS_chr3_0573 Misfolding, no gene assigned.
- PAS_chr3_0681_peptide → PAS_chr3_0681_folding in the mitochondrion. PAS_chr3_0681 folding into m, no gene assigned.
- PAS_chr3_0681_folding → PAS_chr3_0681_misfolding in the mitochondrion. PAS_chr3_0681 Misfolding, no gene assigned.
- PAS_chr3_0681_misfolding → PAS_chr3_0681_subunit in the mitochondrion. PAS_chr3_0681 Misfolding, no gene assigned.
- PAS_chr3_0683_peptide → PAS_chr3_0683_folding in the nucleus. PAS_chr3_0683 folding into n, no gene assigned.
- PAS_chr3_0683_folding → PAS_chr3_0683_misfolding in the nucleus. PAS_chr3_0683 Misfolding, no gene assigned.
- PAS_chr3_0683_misfolding → PAS_chr3_0683_subunit in the nucleus. PAS_chr3_0683 Misfolding, no gene assigned.
- PAS_chr3_0684_peptide → PAS_chr3_0684_folding in the nucleus. PAS_chr3_0684 folding into n, no gene assigned.
- PAS_chr3_0684_folding → PAS_chr3_0684_misfolding in the nucleus. PAS_chr3_0684 Misfolding, no gene assigned.
- PAS_chr3_0684_misfolding → PAS_chr3_0684_subunit in the nucleus. PAS_chr3_0684 Misfolding, no gene assigned.
- PAS_chr3_0722_peptide → PAS_chr3_0722_folding in the nucleus. PAS_chr3_0722 folding into n, no gene assigned.
- PAS_chr3_0722_folding → PAS_chr3_0722_misfolding in the nucleus. PAS_chr3_0722 Misfolding, no gene assigned.
- PAS_chr3_0722_misfolding → PAS_chr3_0722_subunit in the nucleus. PAS_chr3_0722 Misfolding, no gene assigned.
- PAS_chr3_0738_peptide → PAS_chr3_0738_folding in the nucleus. PAS_chr3_0738 folding into n, no gene assigned.
- PAS_chr3_0738_folding → PAS_chr3_0738_misfolding in the nucleus. PAS_chr3_0738 Misfolding, no gene assigned.
- PAS_chr3_0738_misfolding → PAS_chr3_0738_subunit in the nucleus. PAS_chr3_0738 Misfolding, no gene assigned.
- PAS_chr3_0757_peptide → PAS_chr3_0757_folding in the nucleus. PAS_chr3_0757 folding into n, no gene assigned.
- PAS_chr3_0757_folding → PAS_chr3_0757_misfolding in the nucleus. PAS_chr3_0757 Misfolding, no gene assigned.
- PAS_chr3_0757_misfolding → PAS_chr3_0757_subunit in the nucleus. PAS_chr3_0757 Misfolding, no gene assigned.
- PAS_chr3_0782_peptide → PAS_chr3_0782_folding in the nucleus. PAS_chr3_0782 folding into n, no gene assigned.
- PAS_chr3_0782_folding → PAS_chr3_0782_misfolding in the nucleus. PAS_chr3_0782 Misfolding, no gene assigned.
- PAS_chr3_0782_misfolding → PAS_chr3_0782_subunit in the nucleus. PAS_chr3_0782 Misfolding, no gene assigned.
- PAS_chr3_0785_peptide → PAS_chr3_0785_folding in the nucleus. PAS_chr3_0785 folding into n, no gene assigned.
- PAS_chr3_0785_folding → PAS_chr3_0785_misfolding in the nucleus. PAS_chr3_0785 Misfolding, no gene assigned.
- PAS_chr3_0785_misfolding → PAS_chr3_0785_subunit in the nucleus. PAS_chr3_0785 Misfolding, no gene assigned.
- PAS_chr3_0818_peptide → PAS_chr3_0818_folding in the nucleus. PAS_chr3_0818 folding into n, no gene assigned.
- PAS_chr3_0818_folding → PAS_chr3_0818_misfolding in the nucleus. PAS_chr3_0818 Misfolding, no gene assigned.
- PAS_chr3_0818_misfolding → PAS_chr3_0818_subunit in the nucleus. PAS_chr3_0818 Misfolding, no gene assigned.
- PAS_chr3_0846_peptide → PAS_chr3_0846_folding in the nucleus. PAS_chr3_0846 folding into n, no gene assigned.
- PAS_chr3_0846_folding → PAS_chr3_0846_misfolding in the nucleus. PAS_chr3_0846 Misfolding, no gene assigned.
- PAS_chr3_0846_misfolding → PAS_chr3_0846_subunit in the nucleus. PAS_chr3_0846 Misfolding, no gene assigned.
- PAS_chr3_0903_peptide → PAS_chr3_0903_folding in the nucleus. PAS_chr3_0903 folding into n, no gene assigned.
- PAS_chr3_0903_folding → PAS_chr3_0903_misfolding in the nucleus. PAS_chr3_0903 Misfolding, no gene assigned.
- PAS_chr3_0903_misfolding → PAS_chr3_0903_subunit in the nucleus. PAS_chr3_0903 Misfolding, no gene assigned.
- PAS_chr3_0991_peptide → PAS_chr3_0991_folding in the nucleus. PAS_chr3_0991 folding into n, no gene assigned.
- PAS_chr3_0991_folding → PAS_chr3_0991_misfolding in the nucleus. PAS_chr3_0991 Misfolding, no gene assigned.
- PAS_chr3_0991_misfolding → PAS_chr3_0991_subunit in the nucleus. PAS_chr3_0991 Misfolding, no gene assigned.
- PAS_chr3_1036_peptide → PAS_chr3_1036_folding in the nucleus. PAS_chr3_1036 folding into n, no gene assigned.
- PAS_chr3_1036_folding → PAS_chr3_1036_misfolding in the nucleus. PAS_chr3_1036 Misfolding, no gene assigned.
- PAS_chr3_1036_misfolding → PAS_chr3_1036_subunit in the nucleus. PAS_chr3_1036 Misfolding, no gene assigned.
- PAS_chr3_1041_peptide → PAS_chr3_1041_folding in the nucleus. PAS_chr3_1041 folding into n, no gene assigned.
- PAS_chr3_1041_folding → PAS_chr3_1041_misfolding in the nucleus. PAS_chr3_1041 Misfolding, no gene assigned.
- PAS_chr3_1041_misfolding → PAS_chr3_1041_subunit in the nucleus. PAS_chr3_1041 Misfolding, no gene assigned.
- PAS_chr3_1103_peptide → PAS_chr3_1103_folding in the nucleus. PAS_chr3_1103 folding into n, no gene assigned.
- PAS_chr3_1103_folding → PAS_chr3_1103_misfolding in the nucleus. PAS_chr3_1103 Misfolding, no gene assigned.
- PAS_chr3_1103_misfolding → PAS_chr3_1103_subunit in the nucleus. PAS_chr3_1103 Misfolding, no gene assigned.
- PAS_chr3_1118_peptide → PAS_chr3_1118_folding in the nucleus. PAS_chr3_1118 folding into n, no gene assigned.
- PAS_chr3_1118_folding → PAS_chr3_1118_misfolding in the nucleus. PAS_chr3_1118 Misfolding, no gene assigned.
- PAS_chr3_1118_misfolding → PAS_chr3_1118_subunit in the nucleus. PAS_chr3_1118 Misfolding, no gene assigned.
- PAS_chr3_1129_peptide → PAS_chr3_1129_folding in the nucleus. PAS_chr3_1129 folding into n, no gene assigned.
- PAS_chr3_1129_folding → PAS_chr3_1129_misfolding in the nucleus. PAS_chr3_1129 Misfolding, no gene assigned.
- PAS_chr3_1129_misfolding → PAS_chr3_1129_subunit in the nucleus. PAS_chr3_1129 Misfolding, no gene assigned.
- PAS_chr4_0030_peptide → PAS_chr4_0030_folding in the nucleus. PAS_chr4_0030 folding into n, no gene assigned.
- PAS_chr4_0030_folding → PAS_chr4_0030_misfolding in the nucleus. PAS_chr4_0030 Misfolding, no gene assigned.
- PAS_chr4_0030_misfolding → PAS_chr4_0030_subunit in the nucleus. PAS_chr4_0030 Misfolding, no gene assigned.
- PAS_chr4_0105_peptide → PAS_chr4_0105_folding in the nucleus. PAS_chr4_0105 folding into n, no gene assigned.
- PAS_chr4_0105_folding → PAS_chr4_0105_misfolding in the nucleus. PAS_chr4_0105 Misfolding, no gene assigned.
- PAS_chr4_0105_misfolding → PAS_chr4_0105_subunit in the nucleus. PAS_chr4_0105 Misfolding, no gene assigned.
- PAS_chr4_0185_peptide → PAS_chr4_0185_folding in the nucleus. PAS_chr4_0185 folding into n, no gene assigned.
- PAS_chr4_0185_folding → PAS_chr4_0185_misfolding in the nucleus. PAS_chr4_0185 Misfolding, no gene assigned.
- PAS_chr4_0185_misfolding → PAS_chr4_0185_subunit in the nucleus. PAS_chr4_0185 Misfolding, no gene assigned.
- PAS_chr4_0231_peptide → PAS_chr4_0231_folding in the nucleus. PAS_chr4_0231 folding into n, no gene assigned.
- PAS_chr4_0231_folding → PAS_chr4_0231_misfolding in the nucleus. PAS_chr4_0231 Misfolding, no gene assigned.
- PAS_chr4_0231_misfolding → PAS_chr4_0231_subunit in the nucleus. PAS_chr4_0231 Misfolding, no gene assigned.
- PAS_chr4_0258_peptide → PAS_chr4_0258_folding in the nucleus. PAS_chr4_0258 folding into n, no gene assigned.
- PAS_chr4_0258_folding → PAS_chr4_0258_misfolding in the nucleus. PAS_chr4_0258 Misfolding, no gene assigned.
- PAS_chr4_0258_misfolding → PAS_chr4_0258_subunit in the nucleus. PAS_chr4_0258 Misfolding, no gene assigned.
- PAS_chr4_0278_peptide → PAS_chr4_0278_folding in the nucleus. PAS_chr4_0278 folding into n, no gene assigned.
- PAS_chr4_0278_folding → PAS_chr4_0278_misfolding in the nucleus. PAS_chr4_0278 Misfolding, no gene assigned.
- PAS_chr4_0278_misfolding → PAS_chr4_0278_subunit in the nucleus. PAS_chr4_0278 Misfolding, no gene assigned.
- PAS_chr4_0299_peptide → PAS_chr4_0299_folding in the nucleus. PAS_chr4_0299 folding into n, no gene assigned.
- PAS_chr4_0299_folding → PAS_chr4_0299_misfolding in the nucleus. PAS_chr4_0299 Misfolding, no gene assigned.
- PAS_chr4_0299_misfolding → PAS_chr4_0299_subunit in the nucleus. PAS_chr4_0299 Misfolding, no gene assigned.
- PAS_chr4_0423_peptide → PAS_chr4_0423_folding in the nucleus. PAS_chr4_0423 folding into n, no gene assigned.
- PAS_chr4_0423_folding → PAS_chr4_0423_misfolding in the nucleus. PAS_chr4_0423 Misfolding, no gene assigned.
- PAS_chr4_0423_misfolding → PAS_chr4_0423_subunit in the nucleus. PAS_chr4_0423 Misfolding, no gene assigned.
- PAS_chr4_0464_peptide → PAS_chr4_0464_folding in the nucleus. PAS_chr4_0464 folding into n, no gene assigned.
- PAS_chr4_0464_folding → PAS_chr4_0464_misfolding in the nucleus. PAS_chr4_0464 Misfolding, no gene assigned.
- PAS_chr4_0464_misfolding → PAS_chr4_0464_subunit in the nucleus. PAS_chr4_0464 Misfolding, no gene assigned.
- PAS_chr4_0512_peptide → PAS_chr4_0512_folding in the nucleus. PAS_chr4_0512 folding into n, no gene assigned.
- PAS_chr4_0512_folding → PAS_chr4_0512_misfolding in the nucleus. PAS_chr4_0512 Misfolding, no gene assigned.
- PAS_chr4_0512_misfolding → PAS_chr4_0512_subunit in the nucleus. PAS_chr4_0512 Misfolding, no gene assigned.
- PAS_chr4_0547_peptide → PAS_chr4_0547_folding in the nucleus. PAS_chr4_0547 folding into n, no gene assigned.
- PAS_chr4_0547_folding → PAS_chr4_0547_misfolding in the nucleus. PAS_chr4_0547 Misfolding, no gene assigned.
- PAS_chr4_0547_misfolding → PAS_chr4_0547_subunit in the nucleus. PAS_chr4_0547 Misfolding, no gene assigned.
- PAS_chr4_0661_peptide → PAS_chr4_0661_folding in the nucleus. PAS_chr4_0661 folding into n, no gene assigned.
- PAS_chr4_0661_folding → PAS_chr4_0661_misfolding in the nucleus. PAS_chr4_0661 Misfolding, no gene assigned.
- PAS_chr4_0661_misfolding → PAS_chr4_0661_subunit in the nucleus. PAS_chr4_0661 Misfolding, no gene assigned.
- PAS_chr4_0667_peptide → PAS_chr4_0667_folding in the nucleus. PAS_chr4_0667 folding into n, no gene assigned.
- PAS_chr4_0667_folding → PAS_chr4_0667_misfolding in the nucleus. PAS_chr4_0667 Misfolding, no gene assigned.
- PAS_chr4_0667_misfolding → PAS_chr4_0667_subunit in the nucleus. PAS_chr4_0667 Misfolding, no gene assigned.
- PAS_chr4_0701_peptide → PAS_chr4_0701_folding in the nucleus. PAS_chr4_0701 folding into n, no gene assigned.
- PAS_chr4_0701_folding → PAS_chr4_0701_misfolding in the nucleus. PAS_chr4_0701 Misfolding, no gene assigned.
- PAS_chr4_0701_misfolding → PAS_chr4_0701_subunit in the nucleus. PAS_chr4_0701 Misfolding, no gene assigned.
- PAS_chr4_0716_peptide → PAS_chr4_0716_folding in the nucleus. PAS_chr4_0716 folding into n, no gene assigned.
- PAS_chr4_0716_folding → PAS_chr4_0716_misfolding in the nucleus. PAS_chr4_0716 Misfolding, no gene assigned.
- PAS_chr4_0716_misfolding → PAS_chr4_0716_subunit in the nucleus. PAS_chr4_0716 Misfolding, no gene assigned.
- PAS_chr4_0717_peptide → PAS_chr4_0717_folding in the nucleus. PAS_chr4_0717 folding into n, no gene assigned.
- PAS_chr4_0717_folding → PAS_chr4_0717_misfolding in the nucleus. PAS_chr4_0717 Misfolding, no gene assigned.
- PAS_chr4_0717_misfolding → PAS_chr4_0717_subunit in the nucleus. PAS_chr4_0717 Misfolding, no gene assigned.
- PAS_chr4_0728_peptide → PAS_chr4_0728_folding in the nucleus. PAS_chr4_0728 folding into n, no gene assigned.
- PAS_chr4_0728_folding → PAS_chr4_0728_misfolding in the nucleus. PAS_chr4_0728 Misfolding, no gene assigned.
- PAS_chr4_0728_misfolding → PAS_chr4_0728_subunit in the nucleus. PAS_chr4_0728 Misfolding, no gene assigned.
- PAS_chr4_0742_peptide → PAS_chr4_0742_folding in the nucleus. PAS_chr4_0742 folding into n, no gene assigned.
- PAS_chr4_0742_folding → PAS_chr4_0742_misfolding in the nucleus. PAS_chr4_0742 Misfolding, no gene assigned.
- PAS_chr4_0742_misfolding → PAS_chr4_0742_subunit in the nucleus. PAS_chr4_0742 Misfolding, no gene assigned.
- PAS_chr4_0750_peptide → PAS_chr4_0750_folding in the nucleus. PAS_chr4_0750 folding into n, no gene assigned.
- PAS_chr4_0750_folding → PAS_chr4_0750_misfolding in the nucleus. PAS_chr4_0750 Misfolding, no gene assigned.
- PAS_chr4_0750_misfolding → PAS_chr4_0750_subunit in the nucleus. PAS_chr4_0750 Misfolding, no gene assigned.
- PAS_chr4_0761_peptide → PAS_chr4_0761_folding in the nucleus. PAS_chr4_0761 folding into n, no gene assigned.
- PAS_chr4_0761_folding → PAS_chr4_0761_misfolding in the nucleus. PAS_chr4_0761 Misfolding, no gene assigned.
- PAS_chr4_0761_misfolding → PAS_chr4_0761_subunit in the nucleus. PAS_chr4_0761 Misfolding, no gene assigned.
- PAS_chr4_0803_peptide → PAS_chr4_0803_folding in the nucleus. PAS_chr4_0803 folding into n, no gene assigned.
- PAS_chr4_0803_folding → PAS_chr4_0803_misfolding in the nucleus. PAS_chr4_0803 Misfolding, no gene assigned.
- PAS_chr4_0803_misfolding → PAS_chr4_0803_subunit in the nucleus. PAS_chr4_0803 Misfolding, no gene assigned.
- PAS_chr4_0831_peptide → PAS_chr4_0831_folding in the nucleus. PAS_chr4_0831 folding into n, no gene assigned.
- PAS_chr4_0831_folding → PAS_chr4_0831_misfolding in the nucleus. PAS_chr4_0831 Misfolding, no gene assigned.
- PAS_chr4_0831_misfolding → PAS_chr4_0831_subunit in the nucleus. PAS_chr4_0831 Misfolding, no gene assigned.
- PAS_chr4_0872_peptide → PAS_chr4_0872_folding in the nucleus. PAS_chr4_0872 folding into n, no gene assigned.
- PAS_chr4_0872_folding → PAS_chr4_0872_misfolding in the nucleus. PAS_chr4_0872 Misfolding, no gene assigned.
- PAS_chr4_0872_misfolding → PAS_chr4_0872_subunit in the nucleus. PAS_chr4_0872 Misfolding, no gene assigned.
- PAS_chr4_0901_peptide → PAS_chr4_0901_folding in the nucleus. PAS_chr4_0901 folding into n, no gene assigned.
- PAS_chr4_0901_folding → PAS_chr4_0901_misfolding in the nucleus. PAS_chr4_0901 Misfolding, no gene assigned.
- PAS_chr4_0901_misfolding → PAS_chr4_0901_subunit in the nucleus. PAS_chr4_0901 Misfolding, no gene assigned.
- PAS_chr4_0930_peptide → PAS_chr4_0930_folding in the nucleus. PAS_chr4_0930 folding into n, no gene assigned.
- PAS_chr4_0930_folding → PAS_chr4_0930_misfolding in the nucleus. PAS_chr4_0930 Misfolding, no gene assigned.
- PAS_chr4_0930_misfolding → PAS_chr4_0930_subunit in the nucleus. PAS_chr4_0930 Misfolding, no gene assigned.
- PAS_chr4_0952_peptide → PAS_chr4_0952_folding in the nucleus. PAS_chr4_0952 folding into n, no gene assigned.
- PAS_chr4_0952_folding → PAS_chr4_0952_misfolding in the nucleus. PAS_chr4_0952 Misfolding, no gene assigned.
- PAS_chr4_0952_misfolding → PAS_chr4_0952_subunit in the nucleus. PAS_chr4_0952 Misfolding, no gene assigned.
- PAS_chr4_0966_peptide → PAS_chr4_0966_folding in the nucleus. PAS_chr4_0966 folding into n, no gene assigned.
- PAS_chr4_0966_folding → PAS_chr4_0966_misfolding in the nucleus. PAS_chr4_0966 Misfolding, no gene assigned.
- PAS_chr4_0966_misfolding → PAS_chr4_0966_subunit in the nucleus. PAS_chr4_0966 Misfolding, no gene assigned.
- 533 H2O + 533 ATP + PAS_c121_0005_subunit → 533 H+ + 533 Phosphate + 9 L-Glutamine + 43 L-Glutamate + 533 ADP + 3 L-Methionine + 40 L-Serine + 21 L-Alanine + 32 L-Aspartate + 11 Glycine + 12 L-Asparagine + 18 L-Arginine + 17 L-Phenylalanine + 48 L-Lysine + 11 L-Tyrosine + 22 L-Threonine + 2 L-Cysteine + 37 L-Leucine + 6 L-Histidine + 36 L-Valine + 23 L-Proline + 20 L-Isoleucine in the cytoplasm. r_PAS_c121_0005_subunit_degradation, no gene assigned.